One subsystem of AGORA2 Staphylococcus aureus M0210, a genome-scale metabolic model of Staphylococcus aureus M0210, version 2.01: 7 reactions and 8 genes.

1. 1-pyrroline-5-carboxylate dehydrogenase, EC 1.5.1.12
   1-Pyrroline-5-carboxylate + 2 H2O + NAD+ => L-glutamate + H+ + NADH  (cytosol)
   Genes: B954_RS11460

2. Glutamine Synthetase, EC 6.3.1.2
   ATP + L-glutamate + Ammonium => ADP + L-glutamine + H+ + phosphate  (cytosol)
   Genes: 1224921.3.195_18.peg

3. L-Glutamate:NADP+ oxidoreductase (transaminating), EC 1.4.1.13
   2 L-glutamate + NADP+ <=> 2-Oxoglutarate + L-glutamine + H+ + NADPH  (cytosol)
   Genes: B954_RS14350 and B954_RS14355

4. D-alanine transaminase, EC 2.6.1.21
   2-Oxoglutarate + D-alanine <=> D-Glutamate + Pyruvate  (cytosol)
   Genes: B954_RS07165

5. glutamate racemase, EC 5.1.1.3
   D-Glutamate <=> L-glutamate  (cytosol)
   Genes: 1224921.3.33.peg

6. glutamate synthase (NADH2), EC 1.4.1.13
   2-Oxoglutarate + L-glutamine + H+ + NADH => 2 L-glutamate + NAD+  (cytosol)
   Genes: 1224921.3.2044_1.peg or 1224921.3.2045_2.peg

7. 1-pyrroline-5-carboxylate dehydrogenase, EC 1.5.1.12
   L-Glutamate 5-semialdehyde + H2O + NAD+ => L-glutamate + 2 H+ + NADH  (cytosol)
   Genes: B954_RS11460

Subsystem: Glutamate metabolism